One subsystem of KBase model GCF_000015405.1, a genome-scale metabolic model of Mycobacterium sp. KMS: 9 reactions and 7 genes.
The model file names no subsystems; reactions are grouped by the subsystem or pathway that their identifiers have in BiGG, VMH, KEGG or MetaCyc, so a group may be only a fragment of its pathway.

1. D-ribulose 5-phosphate formate-lyase (L-3,4-dihydroxybutan-2-one 4-phosphate-forming), EC 4.1.99.12
   D-Ribulose5-phosphate => Formate + H+ + 3-4-dihydroxy-2-butanone4-phosphate  (cytosol)
   Genes: MKMS_RS01505 and MKMS_RS12125 and MKMS_RS07730
   KEGG R07281

2. 5-amino-6-(D-ribitylamino)uracil butanedionetransferase, EC 2.5.1.78
   4--1-D-Ribitylamino-5-aminouracil + 3-4-dihydroxy-2-butanone4-phosphate <=> 2 H2O + Phosphate + H+ + 6-7-Dimethyl-8--1-D-ribityllumazine  (cytosol)
   Genes: MKMS_RS12130
   KEGG R04457

3. 6,7-Dimethyl-8-(1-D-ribityl)lumazine:6,7-dimethyl-8-(1-D-ribityl)lumazine 2,3-butanediyltransferase, EC 2.5.1.9
   H+ + 2 6-7-Dimethyl-8--1-D-ribityllumazine => Riboflavin + 4--1-D-Ribitylamino-5-aminouracil  (cytosol)
   Genes: MKMS_RS12120
   KEGG R00066

4. ATP:riboflavin 5'-phosphotransferase, EC 2.7.1.26
   ATP + Riboflavin <=> ADP + FMN + H+  (cytosol)
   Genes: MKMS_RS10645
   KEGG R00549

5. ATP:FMN adenylyltransferase, EC 2.7.7.2
   ATP + FMN => PPi + FAD  (cytosol)
   Genes: MKMS_RS10645
   KEGG R00161

6. GTP 7,8-8,9-dihydrolase (diphosphate-forming), EC 3.5.4.25
   3 H2O + GTP => PPi + Formate + 3 H+ + 2,5-Diamino-6-(5'-phosphoribosylamino)-4-pyrimidineone  (cytosol)
   Genes: MKMS_RS01505 and MKMS_RS12125 and MKMS_RS07730
   KEGG R00425

7. 2,5-Diamino-6-hydroxy-4-(5-phosphoribosylamino)-pyrimidine 2-aminohydrolase, EC 3.5.4.26
   H2O + H+ + 2,5-Diamino-6-(5'-phosphoribosylamino)-4-pyrimidineone => NH3 + 5-Amino-6--5-phosphoribosylaminouracil  (cytosol)
   Genes: MKMS_RS12105
   KEGG R03459

8. 5-amino-6-(5-phosphoribitylamino)uracil:NADP+ 1'-oxidoreductase, EC 1.1.1.193
   NADP + 5-Amino-6--5-phosphoribitylaminouracil <=> NADPH + H+ + 5-Amino-6--5-phosphoribosylaminouracil  (cytosol)
   Genes: MKMS_RS12105
   KEGG R03458

9. pyrimidine phosphatase, EC 3.1.3.-, 3.1.3.104
   H2O + 5-Amino-6--5-phosphoribitylaminouracil => Phosphate + 4--1-D-Ribitylamino-5-aminouracil  (cytosol)
   KEGG R07280

Subsystem: Riboflavin metabolism